LF82 (PaulineGHG/aucomana): lipid IVA biosynthesis (P. gingivalis)
Organism: an organism or community that the file does not name
9 reactions and 6 genes.

reaction | equation | compartment | EC | gene rule | PMID
RXN-22244 | UDP-N-acetyl-α-D-glucosamine + a (3R)-3-hydroxy-13-methyltetradecanoyl-[acp] -> a soluble [acyl-carrier protein] + UDP-3-O-[(3R)-3-hydroxy-13-methyltetradecanoyl]-N-acetyl-α-D-glucosamine | cytosol | - | (LF82_1224) or (LF82_1227) | -
RXN-22242 | UDP-3-O-[(3R)-3-hydroxy-13-methyltetradecanoyl]-N-acetyl-α-D-glucosamine + H2O -> UDP-3-O-[(3R)-3-hydroxy-13-methyltetradecanoyl]-α-D-glucosamine + acetate | cytosol | - | LF82_1226 | -
UDP-3-O-[3-hydroxymyristoyl] glucosamine N-acyltransferase | a (3R)-3-hydroxy-15-methylhexanoyl-[acp] + UDP-3-O-[(3R)-3-hydroxy-13-methyltetradecanoyl]-α-D-glucosamine -> UDP-2-N-[(3R)-3-hydroxy-15-methylhexadecanoyl]-3-O-[(3R)-3-hydroxy-13-methyltetradecanoyl]-α-D-glucosamine + a soluble [acyl-carrier protein] + H+ | cytosol | - | LF82_1227 | -
Lipid-A-disaccharide synthase | lipid X (P. gingivalis) + UDP-2-N-[(3R)-3-hydroxy-15-methylhexadecanoyl]-3-O-[(3R)-3-hydroxy-13-methyltetradecanoyl]-α-D-glucosamine -> lipid A disaccharide (P. gingivalis) + UDP + H+ | cytosol | - | LF82_1225 | -
Tetraacyldisaccharide 4'-kinase | lipid A disaccharide (P. gingivalis) + ATP -> ADP + H+ + lipid IVA (P. gingivalis) | cytosol | - | LF82_1229 | -
RXN-22246 | UDP-N-acetyl-α-D-glucosamine + a (3R)-3-hydroxyhexadecanoyl-[acyl-carrier protein] -> UDP-3-O-[(3R)-3-hydroxyhexanoyl]-N-acetyl-α-D-glucosamine + a soluble [acyl-carrier protein] | cytosol | - | (LF82_1224) or (LF82_1227) | -
RXN-22247 | UDP-3-O-[(3R)-3-hydroxyhexanoyl]-N-acetyl-α-D-glucosamine + H2O -> UDP-3-O-[(3R)-3-hydroxy-hexadecanoyl]-α-D-glucosamine + acetate | cytosol | - | LF82_1226 | -
UDP-3-O-[3-hydroxymyristoyl] glucosamine N-acyltransferase | a (3R)-3-hydroxy-15-methylhexanoyl-[acp] + UDP-3-O-[(3R)-3-hydroxy-hexadecanoyl]-α-D-glucosamine -> UDP-2-N-[(3R)-3-hydroxy-16-methylhexadecanoyl]-3-O-[(3R)-3-hydroxyhexadecanoyl]-α-D-glucosamine + a soluble [acyl-carrier protein] + H+ | cytosol | - | LF82_1227 | -
UDP-2,3-diacylglucosamine hydrolase | UDP-2-N-[(3R)-3-hydroxy-16-methylhexadecanoyl]-3-O-[(3R)-3-hydroxyhexadecanoyl]-α-D-glucosamine + H2O -> lipid X (P. gingivalis) + UMP + 2 H+ | cytosol | - | LF82_1228 | -

Genes: LF82_1225, LF82_1229, LF82_1228, LF82_1227, LF82_1226, LF82_1224